# De Novo Triacylglycerol Biosynthesis TG(16:1(9Z)/18:1(11Z)/18:1(9Z)) (SMP0074272, PW075288)

Organism: Bos taurus
Category: Metabolic

## Description
A triglyceride (TG, triacylglycerol, TAG, or triacylglyceride) is an ester derived from glycerol and three fatty acids. Triglycerides are the main constituents of body fat in humans and other animals, as well as vegetable fat. They are also present in the blood to enable the bidirectional transference of adipose fat and blood glucose from the liver, and are a major component of human skin oils (Wikipedia). De novo biosynthesis of triglycerides is also known as the phosphatidic acid pathway, and it is mainly associated with the liver and adipose tissue. All membrane-localized enzymes are coloured dark green in the image. First, dihydroxyacetone phosphate (or glycerone phosphate) from glycolysis is used by the cytosolic enzyme glycerol-3-phosphate dehydrogenase [NAD(+)] to synthesize sn-glycerol 3-phosphate. Second, the mitochondrial outer membrane enzyme glycerol-3-phosphate acyltransferase esterifies an acyl-group to the sn-1 position of sn-glycerol 3-phosphate to form 1-acyl-sn-glycerol 3-phosphate (lysophosphatidic acid or LPA). The next three steps are localized to the endoplasmic reticulum membrane. The enzyme 1-acyl-sn-glycerol-3-phosphate acyltransferase converts LPA into phosphatidic acid (1,2-diacyl-sn-glycerol 3-phosphate) by esterifying an acyl-group to the sn-2 position of the glycerol backbone. Next, magnesium-dependent phosphatidate phosphatase catalyzes the conversion of phosphatidic acid into diacylglycerol. Last, the enzyme diacylglycerol O-acyltransferase synthesizes triacylglycerol from diacylglycerol and a fatty acyl-CoA.

## Reactions and transport
1. NADH + Dihydroxyacetone phosphate + Hydrogen Ion => NAD + Glycerol 3-phosphate; enzyme: Glycerol-3-phosphate dehydrogenase [NAD(+)], cytoplasmic (GPD1)
2. Palmitoleyl-CoA + Glycerol 3-phosphate => Coenzyme A + LPA(16:1(9Z)/0:0); enzyme: Dihydroxyacetone phosphate acyltransferase (GNPAT)
3. Transport: LPA(16:1(9Z)/0:0) [Mitochondrial Outer Membrane] => LPA(16:1(9Z)/0:0) [Endoplasmic Reticulum Membrane]
4. LPA(16:1(9Z)/0:0) + cis-Vaccenoyl-CoA => Coenzyme A + PA(16:1(9Z)/18:1(11Z)); enzyme: 1-acyl-sn-glycerol-3-phosphate acyltransferase alpha (AGPAT1)
5. PA(16:1(9Z)/18:1(11Z)) + Water => DG(16:1(9Z)/18:1(11Z)/0:0) + Phosphate; enzyme: Lipin 1 (LPIN1)
6. Oleoyl-CoA + DG(16:1(9Z)/18:1(11Z)/0:0) => Coenzyme A + TG(16:1(9Z)/18:1(11Z)/18:1(9Z)); enzyme: Diacylglycerol O-acyltransferase 1 (DGAT1)

## Linked pathways
Glycolysis via Dihydroxyacetone phosphate

## Proteins
Glycerol-3-phosphate dehydrogenase [NAD(+)], cytoplasmic (GPD1, Q5EA88); Dihydroxyacetone phosphate acyltransferase (GNPAT, A4IF87); Lipin 1 (LPIN1, E1BPE8); Diacylglycerol O-acyltransferase 1 (DGAT1, Q8MK44); 1-acyl-sn-glycerol-3-phosphate acyltransferase alpha (AGPAT1, Q95JH2)

## Metabolites
Coenzyme A; DG(16:1(9Z)/18:1(11Z)/0:0); Dihydroxyacetone phosphate; Glycerol 3-phosphate; Hydrogen Ion; LPA(16:1(9Z)/0:0); NAD; NADH; Oleoyl-CoA; PA(16:1(9Z)/18:1(11Z)); Palmitoleyl-CoA; Phosphate; TG(16:1(9Z)/18:1(11Z)/18:1(9Z)); Water; cis-Vaccenoyl-CoA